A KEGG organism pathway
Organism: Salinibacter ruber DSM 13855 (Prokaryotes > Bacteria > Rhodothermota > Salinibacter)
Projected from a reference pathway through KEGG orthologs, so not all of it need apply to this organism.

[Reactions]
Nitrous oxide => Nitrogen. Nitrogen + 2 Ferricytochrome c + H2O <=> Nitrous oxide + 2 Ferrocytochrome c + 2 H+ (R02804, EC 1.7.2.4). Catalysed by nitrous-oxide reductase: nosZ (SRU_0308).

Name of this pathway: Nitrogen cycle - Salinibacter ruber DSM 13855
KEGG pathway sru01310
Class: Pathway map
